Histidine metabolism in Salmonella enterica subsp enterica serovar Enteritidis str CDC 2010K 1580
Subsystem of AGORA2 Salmonella enterica subsp enterica serovar Enteritidis str CDC 2010K 1580, a genome-scale metabolic model of Salmonella enterica subsp enterica serovar Enteritidis str CDC 2010K 1580, version 2.01. It holds 17 reactions and 15 genes.

reaction | equation | compartment | EC | gene rule | PMID
ATP phosphoribosyltransferase | ATP + 5-Phospho-alpha-D-ribose 1-diphosphate → Diphosphate + 1-(5-Phosphoribosyl)-ATP | cytosol | 2.4.2.17 | 882876.3.873_1.peg | -
phosphoribosyl-ATP pyrophosphatase | H2O + 1-(5-Phosphoribosyl)-ATP → H+ + Diphosphate + 1-(5-Phosphoribosyl)-AMP | cytosol | 3.6.1.31 | 882876.3.866_5_4.peg | -
phosphoribosyl-AMP cyclohydrolase | H2O + 1-(5-Phosphoribosyl)-AMP → 1-(5-Phosphoribosyl)-5-[(5-phosphoribosylamino)methylideneamino]imidazole-4-carboxamide | cytosol | 3.5.4.19 | 882876.3.866_5_4.peg | -
1-(5-phosphoribosyl)-5-[(5-phosphoribosylamino)methylideneamino)imidazole-4-carboxamide isomerase | 1-(5-Phosphoribosyl)-5-[(5-phosphoribosylamino)methylideneamino]imidazole-4-carboxamide ⇌ 5-[(5-phospho-1-deoxyribulos-1-ylamino)methylideneamino]-1-(5-phosphoribosyl)imidazole-4-carboxamide | cytosol | 5.3.1.16 | 882876.3.868_6.peg | -
Imidazole-glycerol-3-phosphate synthase | L-glutamine + 5-[(5-phospho-1-deoxyribulos-1-ylamino)methylideneamino]-1-(5-phosphoribosyl)imidazole-4-carboxamide → 5-Amino-1-(5-Phospho-D-ribosyl)imidazole-4-carboxamide + D-erythro-1-(Imidazol-4-yl)glycerol 3-phosphate + L-glutamate + H+ | cytosol | 2.4.2.- | 882876.3.869_7.peg | -
imidazoleglycerol-phosphate dehydratase | D-erythro-1-(Imidazol-4-yl)glycerol 3-phosphate → H2O + 3-(Imidazol-4-yl)-2-oxopropyl phosphate | cytosol | 4.2.1.19 | 882876.3.870_11_8.peg | -
Histidinol-phosphate aminotransferase (EC 2.6.1.9) | 2-Oxoglutarate + L-Histidinol phosphate ⇌ L-glutamate + 3-(Imidazol-4-yl)-2-oxopropyl phosphate | cytosol | 2.6.1.9 | 882876.3.871_9.peg | -
histidinol-phosphatase | H2O + L-Histidinol phosphate → L-Histidinol + phosphate | cytosol | 3.1.3.15 | 882876.3.870_11_8.peg | -
histidinol dehydrogenase | H2O + L-Histidinol + 2 NAD+ → 3 H+ + L-histidine + 2 NADH | cytosol | 1.1.1.23 | 882876.3.872_15.peg | -
Histidase | L-histidine → Ammonium + Urocanate | cytosol | 4.3.1.3 | SEEE1580_RS37905 | -
Urocanase | H2O + Urocanate → 4-Imidazolone-5-propanoate | cytosol | 4.2.1.49 | SEEE1580_RS37910 | -
Imidazolonepropionase | 4-Imidazolone-5-propanoate + H2O → N-Formimidoyl-L-glutamate + H+ | cytosol | 3.5.2.7 | SEEE1580_RS37925 | -
formimidoylglutamase | N-Formimidoyl-L-glutamate + H2O + H+ → Formamide + L-glutamate | cytosol | 3.5.3.8 | SEEE1580_RS37920 | -
L-histidinol:NAD+ oxidoreductase | L-Histidinol + NAD+ ⇌ H+ + L-Histidinal + NADH | cytosol | - | SEEE1580_RS27955 | -
L-histidinal:NAD+ oxidoreductase | H2O + L-Histidinal + NAD+ → 2 H+ + L-histidine + NADH | cytosol | - | SEEE1580_RS27955 | -
Imidazole Acetaldeyde Dehydrogenase | H2O + imidazole-4-acetaldehyde + NAD+ → 2 H+ + imidazol-4-ylacetate + NADH | cytosol | 1.2.1.3 | SEEE1580_RS43695 | -
iad[c] amidohydrolase | H2O + Indole-3-acetamide → indole-3-acetate + Ammonium | cytosol | 3.5.1.4 | SEEE1580_RS30200 or SEEE1580_RS28650 | -

Genes: 882876.3.873_1.peg, SEEE1580_RS37920, SEEE1580_RS37905, 882876.3.872_15.peg, SEEE1580_RS27955, 882876.3.870_11_8.peg, 882876.3.871_9.peg, 882876.3.869_7.peg, SEEE1580_RS43695, SEEE1580_RS30200, SEEE1580_RS28650, SEEE1580_RS37925, 882876.3.866_5_4.peg, 882876.3.868_6.peg, SEEE1580_RS37910